Sphingomonas_sp__Leaf17_SEED_model (roschlec/phdproject): Reactions with no subsystem (part 1 of 3)
Organism: Sphingomonas sp. Leaf17
366 reactions and 286 genes.

- ATP + CoA + fa6 -> PPi + AMP + fa6coa in the cytosol_0. FACOAL160(ISO) (EC 6.2.1.3), encoded by fig|1735683.4.peg.470 or fig|1735683.4.peg.223 or fig|1735683.4.peg.1055 or fig|1735683.4.peg.1500 or fig|1735683.4.peg.1608 or fig|1735683.4.peg.1483.
- fa6coa + 1-isohexadecanoyl-sn-glycerol 3-phosphate -> CoA + H+ + 1,2-diisohexadecanoyl-sn-glycerol 3-phosphate in the cytosol_0. isohexadecanoyl-1-acylglycerol-3-phosphate O-acyltransferase (EC 2.3.1.51), encoded by fig|1735683.4.peg.1000 or fig|1735683.4.peg.2239 or fig|1735683.4.peg.479 or fig|1735683.4.peg.2954 or fig|1735683.4.peg.709.
- CTP + 1,2-diisohexadecanoyl-sn-glycerol 3-phosphate <-> PPi + H+ + CDP-1,2-diisohexadecanoylglycerol in the cytosol_0. isohexadecanoyl-phosphatidate cytidylyltransferase (EC 2.7.7.41), encoded by fig|1735683.4.peg.1204.
- L-Serine + CDP-1,2-diisohexadecanoylglycerol -> CMP + 2 H+ + Diisohexadecanoylphosphatidylserine in the cytosol_0. isohexadecanoyl-CDPdiacylglycerol-serine O-phosphatidyltransferase (EC 2.7.8.8), encoded by fig|1735683.4.peg.1197.
- 2 H+ + Diisohexadecanoylphosphatidylserine <-> CO2 + Diisohexadecanoylphosphatidylethanolamine in the cytosol_0. isohexadecanoyl-phosphatidylserine decarboxylase (EC 4.1.1.65), encoded by fig|1735683.4.peg.1196.
- Glycerol-3-phosphate + CDP-1,2-diisohexadecanoylglycerol <-> CMP + Diisohexadecanoylphosphatidylglycerophosphate in the cytosol_0. isohexadecanoyl-CDPdiacylglycerol:sn-glycerol-3-phosphate 3-phosphatidyltransferase (EC 2.7.8.5), encoded by fig|1735683.4.peg.1001.
- ATP + 1,2-Diisohexadecanoyl-sn-glycerol <-> ADP + 1,2-diisohexadecanoyl-sn-glycerol 3-phosphate in the cytosol_0. isohexadecanoyl-Diacylglycerol kinase (EC 2.7.1.107), encoded by fig|1735683.4.peg.1682.
- Glycerol-3-phosphate + fa6coa -> CoA + 1-isohexadecanoyl-sn-glycerol 3-phosphate in the cytosol_0. isohexadecanoyl-glycerol-3-phosphate O-acyltransferase (EC 2.3.1.15), encoded by fig|1735683.4.peg.2140 and fig|1735683.4.peg.772.
- CoA + 2 H+ + 14-methyl-pentadecanoyl-ACP <-> fa6coa + ACP in the cytosol_0. 14-methyl-pentadecanoyl-ACP:[acyl-carrier-protein] transferase (EC 2.3.1.0), encoded by fig|1735683.4.peg.1152.
- CoA + Myristoyl-ACP <-> Myristoyl-CoA + ACP in the cytosol_0. Acyl carrier protein acetyltransferase, encoded by fig|1735683.4.peg.1152.
- Glycerol-3-phosphate + Myristoyl-CoA -> CoA + 1-tetradecanoyl-sn-glycerol 3-phosphate in the cytosol_0. myristoyl-glycerol-3-phosphate O-acyltransferase (EC 2.3.1.15), encoded by fig|1735683.4.peg.2140 and fig|1735683.4.peg.772.
- H+ + Myristoyl-ACP + 1-tetradecanoyl-sn-glycerol 3-phosphate -> ACP + 1,2-ditetradecanoyl-sn-glycerol 3-phosphate in the cytosol_0. 1-tetradecanoyl-sn-glycerol 3-phosphate O-acyltransferase (n-C14:0) (EC 2.3.1.51), encoded by fig|1735683.4.peg.2239 or fig|1735683.4.peg.1000 or fig|1735683.4.peg.709 or fig|1735683.4.peg.479 or fig|1735683.4.peg.2954.
- CoA + H+ + Octodecanoyl-ACP <-> strcoa + ACP in the cytosol_0. stearyl-ACP:[acyl-carrier-protein] transferase (EC 2.3.1.3), encoded by fig|1735683.4.peg.1152.
- H+ + strcoa + 1-octadecanoyl-sn-glycerol 3-phosphate -> CoA + 1,2-dioctadecanoyl-sn-glycerol 3-phosphate in the cytosol_0. stearoyl-1-acylglycerol-3-phosphate O-acyltransferase (EC 2.3.1.51), encoded by fig|1735683.4.peg.2954 or fig|1735683.4.peg.479 or fig|1735683.4.peg.709 or fig|1735683.4.peg.2239 or fig|1735683.4.peg.1000.
- CTP + 1,2-dioctadecanoyl-sn-glycerol 3-phosphate <-> PPi + H+ + CDP-1,2-dioctadecanoylglycerol in the cytosol_0. CDP-diacylglycerol synthetase (n-C18:0) (EC 2.7.7.41), encoded by fig|1735683.4.peg.1204.
- L-Serine + CDP-1,2-dioctadecanoylglycerol -> CMP + 2 H+ + phosphatidylserine dioctadecanoyl in the cytosol_0. Phosphatidylserine syntase (n-C18:0) (EC 2.7.8.8), encoded by fig|1735683.4.peg.1197.
- 2 H+ + phosphatidylserine dioctadecanoyl <-> CO2 + phosphatidylethanolamine dioctadecanoyl in the cytosol_0. Phosphatidylserine decarboxylase (n-C18:0) (EC 4.1.1.65), encoded by fig|1735683.4.peg.1196.
- 0.0908319 UTP + 0.200831 L-Asparagine + 0.0250106 core oligosaccharide lipid A + 0.00309647 Co2+ + 0.427934 L-Alanine + 0.0160207 dCTP + 0.184355 L-Proline + 0.010648 Phosphatidylglycerol dioctadecanoyl + 0.010648 Anteisoheptadecanoylcardiolipin (B. subtilis) + 0.00309647 Riboflavin + 0.246697 L-Arginine + 0.00309647 FAD + 0.00309647 Cu2+ + 0.0761465 L-Cysteine + 0.352233 L-Valine + 0.0250106 Peptidoglycan polymer (n subunits) + RNA transcription + 0.127801 L-Methionine + 0.219088 L-Glutamate + 0.00309647 Menaquinone 8 + 0.00309647 GSH + 0.010648 Dianteisoheptadecanoylphosphatidylethanolamine + 0.0792636 L-Histidine + 0.50987 Glycine + 0.00309647 Ca2+ + 0.010648 Isoheptadecanoylcardiolipin (B. subtilis) + 0.010648 Diisoheptadecanoylphosphatidylethanolamine + 0.179456 L-Serine + 0.00309647 S-Adenosyl-L-methionine + 40.1102 ATP + 0.00309647 Mg + 0.00309647 Sulfate + 0.00309647 Mn2+ + 0.00309647 Siroheme + 0.0160207 dGTP + 0.00309647 TPP + 0.0160207 TTP + 0.00309647 Calomide + 0.00309647 Tetrahydrofolate + 0.0841036 CTP + 35.5403 H2O + 0.375389 L-Leucine + 0.135407 GTP + 0.120677 L-Tyrosine + 0.00309647 NAD + 0.0250106 Bactoprenyl diphosphate + 0.010648 Stearoylcardiolipin (B. subtilis) + Protein biosynthesis + 0.00309647 NADP + 0.00309647 2-Demethylmenaquinone 8 + 0.00309647 CoA + 0.010648 Diisoheptadecanoylphosphatidylglycerol + 0.241799 L-Isoleucine + 0.00309647 ACP + 0.00309647 Spermidine + 0.219088 L-Glutamine + 0.00309647 Putrescine + 0.00309647 fe3 + DNA replication + 0.211073 L-Threonine + 0.00309647 Cl- + 0.0472019 L-Tryptophan + 0.00309647 K+ + 0.00309647 Pyridoxal phosphate + 0.00309647 Fe2+ + 0.154519 L-Phenylalanine + 0.285438 L-Lysine + 0.010648 phosphatidylethanolamine dioctadecanoyl + 0.00309647 Heme + 0.00309647 5-Methyltetrahydrofolate + 0.200831 L-Aspartate + 0.010648 Dianteisoheptadecanoylphosphatidylglycerol + 0.0160207 dATP + 0.00309647 Zn2+ + 0.00309647 Ubiquinone-8 + 0.00309647 10-Formyltetrahydrofolate -> 40 H+ + 0.00309647 apo-ACP + 0.484601 PPi + 40 ADP + 0.00309647 Dimethylbenzimidazole + 39.9969 Phosphate + 0.0250106 Peptidoglycan polymer (n-1 subunits) + Biomass + 0.00309647 Cobinamide in the cytosol_0. GramNegativeBiomass auto biomass, no gene assigned.
- Undecaprenyl-diphospho-N-acetylmuramoyl--N-acetylglucosamine-L-ala-D-glu-meso-2-6-diaminopimeloyl-D-ala-D-ala + Peptidoglycan polymer (n-1 subunits) <-> Bactoprenyl diphosphate + Peptidoglycan polymer (n subunits) in the cytosol_0. Peptidoglycan subunit synthesis, encoded by fig|1735683.4.peg.935 or fig|1735683.4.peg.2943 or fig|1735683.4.peg.890.
- Glycerol-3-phosphate + CDP-1,2-dioctadecanoylglycerol <-> CMP + Phosphatidylglycerophosphate dioctadecanoyl in the cytosol_0. Phosphatidylglycerol synthase (n-C18:0) (EC 2.7.8.5), encoded by fig|1735683.4.peg.1001.
- H2O + Phosphatidylglycerophosphate dioctadecanoyl -> Phosphatidylglycerol dioctadecanoyl + Phosphate + H+ in the cytosol_0. phosphatidylglycerol phosphate phosphatase (n-C18:0) (EC 3.1.3.27), encoded by unknown gene.
- 2 Phosphatidylglycerol dioctadecanoyl <-> Glycerol + Stearoylcardiolipin (B. subtilis) in the cytosol_0. stearoyl-cardiolipin synthase, encoded by fig|1735683.4.peg.1921.
- 2 Diisoheptadecanoylphosphatidylglycerol <-> Glycerol + Isoheptadecanoylcardiolipin (B. subtilis) in the cytosol_0. isoheptadecanoyl-cardiolipin synthase, encoded by fig|1735683.4.peg.1921.
- 2 Dianteisoheptadecanoylphosphatidylglycerol <-> Glycerol + Anteisoheptadecanoylcardiolipin (B. subtilis) in the cytosol_0. anteisoheptadecanoyl-cardiolipin synthase, encoded by fig|1735683.4.peg.1921.
- 2 Phosphatidylglycerol ditetradecanoyl <-> Glycerol + Myristoylcardiolipin (B. subtilis) in the cytosol_0. myristoyl-cardiolipin synthase, encoded by fig|1735683.4.peg.1921.
- 2 Diisohexadecanoylphosphatidylglycerol <-> Glycerol + Isohexadecanoylcardiolipin (B. subtilis) in the cytosol_0. isohexadecanoyl-cardiolipin synthase, encoded by fig|1735683.4.peg.1921.
- 2 Diisopentadecanoylphosphatidylglycerol <-> Glycerol + Isopentadecanoylcardiolipin (B. subtilis) in the cytosol_0. isopentadecanoyl-cardiolipin synthase, encoded by fig|1735683.4.peg.1921.
- 2 Phosphatidylglycerol dihexadecanoyl <-> Glycerol + Palmitoylcardiolipin (B. subtilis) in the cytosol_0. palmitoyl-cardiolipin synthase, encoded by fig|1735683.4.peg.1921.
- 2 Diisotetradecanoylphosphatidylglycerol <-> Glycerol + Isotetradecanoylcardiolipin (B. subtilis) in the cytosol_0. isotetradecanoyl-cardiolipin synthase, encoded by fig|1735683.4.peg.1921.
- 2 Dianteisopentadecanoylphosphatidylglycerol <-> Glycerol + Anteisopentadecanoylcardiolipin (B. subtilis) in the cytosol_0. anteisopentadecanoyl-cardiolipin synthase, encoded by fig|1735683.4.peg.1921.
- ATP + 1,2-Diacyl-sn-glycerol dioctadecanoyl <-> ADP + 1,2-dioctadecanoyl-sn-glycerol 3-phosphate in the cytosol_0. diacylglycerol kinase (n-C18:0) (EC 2.7.1.107), encoded by fig|1735683.4.peg.1682.
- CoA + 2 H+ + 13-methyl-tetra-decanoyl-ACP <-> fa3coa + ACP in the cytosol_0. 13-methyl-tetra-decanoyl-ACP:[acyl-carrier-protein] transferase (EC 2.3.1.0), encoded by fig|1735683.4.peg.1152.
- Glycerol-3-phosphate + fa3coa -> CoA + 1-isopentadecanoyl-sn-glycerol 3-phosphate in the cytosol_0. isopentadecanoyl-glycerol-3-phosphate O-acyltransferase (EC 2.3.1.15), encoded by fig|1735683.4.peg.2140 and fig|1735683.4.peg.772.
- fa3coa + 1-isopentadecanoyl-sn-glycerol 3-phosphate -> CoA + H+ + 1,2-diisopentadecanoyl-sn-glycerol 3-phosphate in the cytosol_0. isopentadecanoyl-1-acylglycerol-3-phosphate O-acyltransferase (EC 2.3.1.51), encoded by fig|1735683.4.peg.2954 or fig|1735683.4.peg.479 or fig|1735683.4.peg.709 or fig|1735683.4.peg.2239 or fig|1735683.4.peg.1000.
- ATP + 1,2-Diisopentadecanoyl-sn-glycerol <-> ADP + 1,2-diisopentadecanoyl-sn-glycerol 3-phosphate in the cytosol_0. isopentadecanoyl-Diacylglycerol kinase (EC 2.7.1.107), encoded by fig|1735683.4.peg.1682.
- CTP + 1,2-diisopentadecanoyl-sn-glycerol 3-phosphate <-> PPi + H+ + CDP-1,2-diisopentadecanoylglycerol in the cytosol_0. isopentadecanoyl-phosphatidate cytidylyltransferase (EC 2.7.7.41), encoded by fig|1735683.4.peg.1204.
- Glycerol-3-phosphate + CDP-1,2-diisopentadecanoylglycerol <-> CMP + Diisopentadecanoylphosphatidylglycerophosphate in the cytosol_0. isopentadecanoyl-CDPdiacylglycerol:sn-glycerol-3-phosphate 3-phosphatidyltransferase (EC 2.7.8.5), encoded by fig|1735683.4.peg.1001.
- L-Serine + CDP-1,2-diisopentadecanoylglycerol -> CMP + 2 H+ + Diisopentadecanoylphosphatidylserine in the cytosol_0. isopentadecanoyl-CDPdiacylglycerol-serine O-phosphatidyltransferase (EC 2.7.8.8), encoded by fig|1735683.4.peg.1197.
- 2 H+ + Diisopentadecanoylphosphatidylserine <-> CO2 + Diisopentadecanoylphosphatidylethanolamine in the cytosol_0. isopentadecanoyl-phosphatidylserine decarboxylase (EC 4.1.1.65), encoded by fig|1735683.4.peg.1196.
- 2-Methylbutyryl-CoA + ACP <-> CoA + H+ + 2-methylbutyryl-ACP in the cytosol_0. 2-methylbutanoyl-CoA:[acyl-carrier-protein] transferase (EC 2.3.1.0), encoded by fig|1735683.4.peg.1152.
- Malonyl-acyl-carrierprotein- + 2-methylbutyryl-ACP -> CO2 + ACP + 4-methyl-3-oxo-hexanoyl-ACP in the cytosol_0. 4-methyl-3-oxo-hexanoyl-ACP:malonyl-[acyl-carrier-protein] C-acyltransferase (decarboxylating) (EC 2.3.1.0), encoded by fig|1735683.4.peg.2141 and fig|1735683.4.peg.1155.
- Isobutyryl-CoA + ACP <-> CoA + H+ + isobutyryl-ACP in the cytosol_0. 2-methylpropionyl-CoA:[acyl-carrier-protein] transferase (EC 2.3.1.0), encoded by fig|1735683.4.peg.1152.
- Malonyl-acyl-carrierprotein- + isobutyryl-ACP -> CO2 + ACP + 4-methyl-3-oxo-pentanoyl-ACP in the cytosol_0. 2-methylpropionyl-ACP:malonyl-[acyl-carrier-protein] C-acyltransferase (decarboxylating) (EC 2.3.1.0), encoded by fig|1735683.4.peg.2141 and fig|1735683.4.peg.1155.
- CoA + 2 H+ + 14-methyl-hexa-decanoyl-ACP <-> fa12coa + ACP in the cytosol_0. 14-methyl-hexa-decanoyl-ACP:[acyl-carrier-protein] transferase (EC 2.3.1.0), encoded by fig|1735683.4.peg.1152.
- fa12coa + 1-anteisoheptadecanoyl-sn-glycerol 3-phosphate -> CoA + H+ + 1,2-dianteisoheptadecanoyl-sn-glycerol 3-phosphate in the cytosol_0. anteisoheptadecanoyl-1-acylglycerol-3-phosphate O-acyltransferase (EC 2.3.1.51), encoded by fig|1735683.4.peg.709 or fig|1735683.4.peg.2954 or fig|1735683.4.peg.479 or fig|1735683.4.peg.2239 or fig|1735683.4.peg.1000.
- ATP + 1,2-Dianteisoheptadecanoyl-sn-glycerol <-> ADP + 1,2-dianteisoheptadecanoyl-sn-glycerol 3-phosphate in the cytosol_0. anteisoheptadecanoyl-Diacylglycerol kinase (EC 2.7.1.107), encoded by fig|1735683.4.peg.1682.
- CTP + 1,2-dianteisoheptadecanoyl-sn-glycerol 3-phosphate <-> PPi + H+ + CDP-1,2-dianteisoheptadecanoylglycerol in the cytosol_0. anteisoheptadecanoyl-phosphatidate cytidylyltransferase (EC 2.7.7.41), encoded by fig|1735683.4.peg.1204.
- L-Serine + CDP-1,2-dianteisoheptadecanoylglycerol -> CMP + 2 H+ + Dianteisoheptadecanoylphosphatidylserine in the cytosol_0. anteisoheptadecanoyl-CDPdiacylglycerol-serine O-phosphatidyltransferase (EC 2.7.8.8), encoded by fig|1735683.4.peg.1197.
- 2 H+ + Dianteisoheptadecanoylphosphatidylserine <-> CO2 + Dianteisoheptadecanoylphosphatidylethanolamine in the cytosol_0. anteisoheptadecanoyl-phosphatidylserine decarboxylase (EC 4.1.1.65), encoded by fig|1735683.4.peg.1196.
- Glycerol-3-phosphate + CDP-1,2-dianteisoheptadecanoylglycerol <-> CMP + Dianteisoheptadecanoylphosphatidylglycerophosphate in the cytosol_0. anteisoheptadecanoyl-CDPdiacylglycerol:sn-glycerol-3-phosphate 3-phosphatidyltransferase (EC 2.7.8.5), encoded by fig|1735683.4.peg.1001.
- Dianteisoheptadecanoylphosphatidylglycerophosphate + H2O -> Dianteisoheptadecanoylphosphatidylglycerol + H+ + Phosphate in the cytosol_0. anteisoheptadecanoyl-Phosphatidylglycerophosphate phosphohydrolase (EC 3.1.3.27), encoded by unknown gene.
- Glycerol-3-phosphate + fa12coa -> CoA + 1-anteisoheptadecanoyl-sn-glycerol 3-phosphate in the cytosol_0. anteisoheptadecanoyl-glycerol-3-phosphate O-acyltransferase (EC 2.3.1.15), encoded by fig|1735683.4.peg.772 and fig|1735683.4.peg.2140.
- CoA + 2 H+ + 12-methyl-tetra-decanoyl-ACP <-> fa4coa + ACP in the cytosol_0. 12-methyl-tetra-decanoyl-ACP:[acyl-carrier-protein] transferase (EC 2.3.1.0), encoded by fig|1735683.4.peg.1152.
- Glycerol-3-phosphate + fa4coa -> CoA + 1-anteisopentadecanoyl-sn-glycerol 3-phosphate in the cytosol_0. anteisopentadecanoyl-glycerol-3-phosphate O-acyltransferase (EC 2.3.1.15), encoded by fig|1735683.4.peg.772 and fig|1735683.4.peg.2140.
- fa4coa + 1-anteisopentadecanoyl-sn-glycerol 3-phosphate -> CoA + H+ + 1,2-dianteisopentadecanoyl-sn-glycerol 3-phosphate in the cytosol_0. anteisopentadecanoyl-1-acylglycerol-3-phosphate O-acyltransferase (EC 2.3.1.51), encoded by fig|1735683.4.peg.479 or fig|1735683.4.peg.2954 or fig|1735683.4.peg.709 or fig|1735683.4.peg.1000 or fig|1735683.4.peg.2239.
- CTP + 1,2-dianteisopentadecanoyl-sn-glycerol 3-phosphate <-> PPi + H+ + CDP-1,2-dianteisopentadecanoylglycerol in the cytosol_0. anteisopentadecanoyl-phosphatidate cytidylyltransferase (EC 2.7.7.41), encoded by fig|1735683.4.peg.1204.
- L-Serine + CDP-1,2-dianteisopentadecanoylglycerol -> CMP + 2 H+ + Dianteisopentadecanoylphosphatidylserine in the cytosol_0. anteisopentadecanoyl-CDPdiacylglycerol-serine O-phosphatidyltransferase (EC 2.7.8.8), encoded by fig|1735683.4.peg.1197.
- 2 H+ + Dianteisopentadecanoylphosphatidylserine <-> CO2 + Dianteisopentadecanoylphosphatidylethanolamine in the cytosol_0. anteisopentadecanoyl-phosphatidylserine decarboxylase (EC 4.1.1.65), encoded by fig|1735683.4.peg.1196.
- Glycerol-3-phosphate + CDP-1,2-dianteisopentadecanoylglycerol <-> CMP + Dianteisopentadecanoylphosphatidylglycerophosphate in the cytosol_0. anteisopentadecanoyl-CDPdiacylglycerol:sn-glycerol-3-phosphate 3-phosphatidyltransferase (EC 2.7.8.5), encoded by fig|1735683.4.peg.1001.
- ATP + 1,2-Dianteisopentadecanoyl-sn-glycerol <-> ADP + 1,2-dianteisopentadecanoyl-sn-glycerol 3-phosphate in the cytosol_0. anteisopentadecanoyl-Diacylglycerol kinase (EC 2.7.1.107), encoded by fig|1735683.4.peg.1682.
- CoA + 2 H+ + 12-methyl-tridecanoyl-ACP <-> fa1coa + ACP in the cytosol_0. 12-methyl-tridecanoyl-ACP:[acyl-carrier-protein] transferase (EC 2.3.1.0), encoded by fig|1735683.4.peg.1152.
- fa1coa + 1-isotetradecanoyl-sn-glycerol 3-phosphate -> CoA + H+ + 1,2-diisotetradecanoyl-sn-glycerol 3-phosphate in the cytosol_0. isotetradecanoyl-1-acylglycerol-3-phosphate O-acyltransferase (EC 2.3.1.51), encoded by fig|1735683.4.peg.2239 or fig|1735683.4.peg.1000 or fig|1735683.4.peg.479 or fig|1735683.4.peg.2954 or fig|1735683.4.peg.709.
- CTP + 1,2-diisotetradecanoyl-sn-glycerol 3-phosphate <-> PPi + H+ + CDP-1,2-diisotetradecanoylglycerol in the cytosol_0. isotetradecanoyl-phosphatidate cytidylyltransferase (EC 2.7.7.41), encoded by fig|1735683.4.peg.1204.
- L-Serine + CDP-1,2-diisotetradecanoylglycerol -> CMP + 2 H+ + Diisotetradecanoylphosphatidylserine in the cytosol_0. isotetradecanoyl-CDPdiacylglycerol-serine O-phosphatidyltransferase (EC 2.7.8.8), encoded by fig|1735683.4.peg.1197.
- 2 H+ + Diisotetradecanoylphosphatidylserine <-> CO2 + Diisotetradecanoylphosphatidylethanolamine in the cytosol_0. isotetradecanoyl-phosphatidylserine decarboxylase (EC 4.1.1.65), encoded by fig|1735683.4.peg.1196.
- Glycerol-3-phosphate + CDP-1,2-diisotetradecanoylglycerol <-> CMP + Diisotetradecanoylphosphatidylglycerophosphate in the cytosol_0. isotetradecanoyl-CDPdiacylglycerol:sn-glycerol-3-phosphate 3-phosphatidyltransferase (EC 2.7.8.5), encoded by fig|1735683.4.peg.1001.
- ATP + 1,2-Diisotetradecanoyl-sn-glycerol <-> ADP + 1,2-diisotetradecanoyl-sn-glycerol 3-phosphate in the cytosol_0. isotetradecanoyl-Diacylglycerol kinase (EC 2.7.1.107), encoded by fig|1735683.4.peg.1682.
- Glycerol-3-phosphate + fa1coa -> CoA + 1-isotetradecanoyl-sn-glycerol 3-phosphate in the cytosol_0. isotetradecanoyl-glycerol-3-phosphate O-acyltransferase (EC 2.3.1.15), encoded by fig|1735683.4.peg.772 and fig|1735683.4.peg.2140.
- CoA + 2 H+ + 15-methyl-hexa-decanoyl-ACP <-> fa11coa + ACP in the cytosol_0. 15-methyl-hexa-decanoyl-ACP:[acyl-carrier-protein] transferase (EC 2.3.1.0), encoded by fig|1735683.4.peg.1152.
- Glycerol-3-phosphate + fa11coa -> CoA + 1-isoheptadecanoyl-sn-glycerol 3-phosphate in the cytosol_0. isoheptadecanoyl-glycerol-3-phosphate O-acyltransferase (EC 2.3.1.15), encoded by fig|1735683.4.peg.772 and fig|1735683.4.peg.2140.
- fa11coa + 1-isoheptadecanoyl-sn-glycerol 3-phosphate -> CoA + H+ + 1,2-diisoheptadecanoyl-sn-glycerol 3-phosphate in the cytosol_0. isoheptadecanoyl-1-acylglycerol-3-phosphate O-acyltransferase (EC 2.3.1.51), encoded by fig|1735683.4.peg.479 or fig|1735683.4.peg.2954 or fig|1735683.4.peg.709 or fig|1735683.4.peg.1000 or fig|1735683.4.peg.2239.
- ATP + 1,2-Diisoheptadecanoyl-sn-glycerol <-> ADP + 1,2-diisoheptadecanoyl-sn-glycerol 3-phosphate in the cytosol_0. isoheptadecanoyl-Diacylglycerol kinase (EC 2.7.1.107), encoded by fig|1735683.4.peg.1682.
- CTP + 1,2-diisoheptadecanoyl-sn-glycerol 3-phosphate <-> PPi + H+ + CDP-1,2-diisoheptadecanoylglycerol in the cytosol_0. isoheptadecanoyl-phosphatidate cytidylyltransferase (EC 2.7.7.41), encoded by fig|1735683.4.peg.1204.
- L-Serine + CDP-1,2-diisoheptadecanoylglycerol -> CMP + 2 H+ + Diisoheptadecanoylphosphatidylserine in the cytosol_0. isoheptadecanoyl-CDPdiacylglycerol-serine O-phosphatidyltransferase (EC 2.7.8.8), encoded by fig|1735683.4.peg.1197.
- 2 H+ + Diisoheptadecanoylphosphatidylserine <-> CO2 + Diisoheptadecanoylphosphatidylethanolamine in the cytosol_0. isoheptadecanoyl-phosphatidylserine decarboxylase (EC 4.1.1.65), encoded by fig|1735683.4.peg.1196.
- Glycerol-3-phosphate + CDP-1,2-diisoheptadecanoylglycerol <-> CMP + Diisoheptadecanoylphosphatidylglycerophosphate in the cytosol_0. isoheptadecanoyl-CDPdiacylglycerol:sn-glycerol-3-phosphate 3-phosphatidyltransferase (EC 2.7.8.5), encoded by fig|1735683.4.peg.1001.
- H2O + Diisoheptadecanoylphosphatidylglycerophosphate -> Diisoheptadecanoylphosphatidylglycerol + Phosphate + H+ in the cytosol_0. isoheptadecanoyl-Phosphatidylglycerophosphate phosphohydrolase (EC 3.1.3.27), encoded by unknown gene.
- Isovaleryl-CoA + ACP <-> CoA + H+ + isovaleryl-ACP in the cytosol_0. 3-methylbutanoyl-CoA:[acyl-carrier-protein] transferase (EC 2.3.1.0), encoded by fig|1735683.4.peg.1152.
- Malonyl-acyl-carrierprotein- + isovaleryl-ACP -> CO2 + ACP + 5-methyl-3-oxo-hexanoyl-ACP in the cytosol_0. 3-methylbutanoyl-ACP:malonyl-[acyl-carrier-protein] C-acyltransferase (decarboxylating) (EC 2.3.1.0), encoded by fig|1735683.4.peg.1155 and fig|1735683.4.peg.2141.
- 2 NADP + Myristoyl-ACP + ACP + CO2 + H2O -> 2 NADPH + Dodecanoyl-ACP + Malonyl-acyl-carrierprotein- + 2 H+ in the cytosol_0. fatty-acyl-ACP synthase (n-C14:0ACP), mitochondrial, encoded by unknown gene.
- H+ + Dodecanoyl-ACP + 1-dodecanoyl-sn-glycerol 3-phosphate -> ACP + 1,2-didodecanoyl-sn-glycerol 3-phosphate in the cytosol_0. 1-tetradecanoyl-sn-glycerol 3-phosphate O-acyltransferase (n-C12:0) (EC 2.3.1.51), encoded by fig|1735683.4.peg.2239 or fig|1735683.4.peg.1000 or fig|1735683.4.peg.2954 or fig|1735683.4.peg.479 or fig|1735683.4.peg.709.
- CTP + 1,2-didodecanoyl-sn-glycerol 3-phosphate <-> PPi + H+ + CDP-1,2-didodecanoylglycerol in the cytosol_0. CDP-diacylglycerol synthetase (n-C12:0) (EC 2.7.7.41), encoded by fig|1735683.4.peg.1204.
- L-Serine + CDP-1,2-didodecanoylglycerol -> CMP + 2 H+ + phosphatidylserine didodecanoyl in the cytosol_0. Phosphatidylserine syntase (n-C12:0) (EC 2.7.8.8), encoded by fig|1735683.4.peg.1197.
- 2 H+ + phosphatidylserine didodecanoyl <-> CO2 + phosphatidylethanolamine didodecanoyl in the cytosol_0. Phosphatidylserine decarboxylase (n-C12:0) (EC 4.1.1.65), encoded by fig|1735683.4.peg.1196.
- Glycerol-3-phosphate + CDP-1,2-didodecanoylglycerol <-> CMP + Phosphatidylglycerophosphate didodecanoyl in the cytosol_0. Phosphatidylglycerol synthase (n-C12:0) (EC 2.7.8.5), encoded by fig|1735683.4.peg.1001.
- ATP + 1,2-Diacyl-sn-glycerol didodecanoyl <-> ADP + 1,2-didodecanoyl-sn-glycerol 3-phosphate in the cytosol_0. diacylglycerol kinase (n-C12:0) (EC 2.7.1.107), encoded by fig|1735683.4.peg.1682.
- Glycerol-3-phosphate + Dodecanoyl-ACP -> ACP + 1-dodecanoyl-sn-glycerol 3-phosphate in the cytosol_0. glycerol-3-phosphate acyltransferase (C12:0) (EC 2.3.1.15), encoded by fig|1735683.4.peg.772 and fig|1735683.4.peg.2140.
- Malonyl-acyl-carrierprotein- + 7-methyl-octanoyl-ACP -> CO2 + ACP + 9-methyl-3-oxo-decanoyl-ACP in the cytosol_0. 7-methyl-octanoyl-ACP:malonyl-[acyl-carrier-protein] C-acyltransferase (decarboxylating) (EC 2.3.1.0), encoded by fig|1735683.4.peg.2141 and fig|1735683.4.peg.1155.
- NADPH + H+ + 9-methyl-3-oxo-decanoyl-ACP <-> NADP + 9-methyl-3-hydroxy-decanoyl-ACP in the cytosol_0. 9-methyl-3-oxo-decanoyl-ACP:NADP+ oxidoreductase (EC 1.1.1.0), encoded by fig|1735683.4.peg.689 or fig|1735683.4.peg.2593 or fig|1735683.4.peg.328 or fig|1735683.4.peg.2615 or fig|1735683.4.peg.1153 or fig|1735683.4.peg.555.
- 9-methyl-3-hydroxy-decanoyl-ACP -> H2O + 9-methyl-trans-dec-2-enoyl-ACP in the cytosol_0. 9-methyl-3-hydroxy-decanoyl-ACP hydro-lyase (EC 4.2.1.0), encoded by unknown gene.
- NADH + H+ + 9-methyl-trans-dec-2-enoyl-ACP -> NAD + 9-methyl-decanoyl-ACP in the cytosol_0. 9-methyl-trans-dec-2-enoyl-ACP:NAD+ oxidoreductase (A-specific) (EC 1.3.1.0), encoded by fig|1735683.4.peg.1812.
- Malonyl-acyl-carrierprotein- + 9-methyl-decanoyl-ACP -> CO2 + ACP + 11-methyl-3-oxo-dodecanoyl-ACP in the cytosol_0. 9-methyl-decanoyl-ACP:malonyl-[acyl-carrier-protein] C-acyltransferase (decarboxylating) (EC 2.3.1.0), encoded by fig|1735683.4.peg.2141 and fig|1735683.4.peg.1155.
- NADPH + H+ + 11-methyl-3-oxo-dodecanoyl-ACP <-> NADP + 11-methyl-3-hydroxy-dodecanoyl-ACP in the cytosol_0. 11-methyl-3-oxo-dodecanoyl-ACP:NADP+ oxidoreductase (EC 1.1.1.0), encoded by fig|1735683.4.peg.1153 or fig|1735683.4.peg.2615 or fig|1735683.4.peg.555 or fig|1735683.4.peg.328 or fig|1735683.4.peg.2593 or fig|1735683.4.peg.689.
- 11-methyl-3-hydroxy-dodecanoyl-ACP -> 11-methyl-trans-dodec-2-enoyl-ACP + H2O in the cytosol_0. 11-methyl-3-hydroxy-dodecanoyl-ACP hydro-lyase (EC 4.2.1.0), encoded by unknown gene.
- NADH + H+ + 11-methyl-trans-dodec-2-enoyl-ACP -> NAD + 11-methyl-dodecanoyl-ACP in the cytosol_0. 11-methyl-trans-dodec-2-enoyl-ACP:NAD+ oxidoreductase (A-specific) (EC 1.3.1.0), encoded by fig|1735683.4.peg.1812.
- Malonyl-acyl-carrierprotein- + 11-methyl-dodecanoyl-ACP -> CO2 + ACP + 13-methyl-3-oxo-tetra-decanoyl-ACP in the cytosol_0. 11-methyl-dodecanoyl-ACP:malonyl-[acyl-carrier-protein] C-acyltransferase (decarboxylating) (EC 2.3.1.0), encoded by fig|1735683.4.peg.2141 and fig|1735683.4.peg.1155.
- NADPH + H+ + 13-methyl-3-oxo-tetra-decanoyl-ACP <-> NADP + 13-methyl-3-hydroxy-tetra-decanoyl-ACP in the cytosol_0. 13-methyl-3-oxo-tetra-decanoyl-ACP:NADP+ oxidoreductase (EC 1.1.1.0), encoded by fig|1735683.4.peg.2615 or fig|1735683.4.peg.1153 or fig|1735683.4.peg.555 or fig|1735683.4.peg.328 or fig|1735683.4.peg.689 or fig|1735683.4.peg.2593.
- 13-methyl-3-hydroxy-tetra-decanoyl-ACP -> H2O + 13-methyl-trans-tetra-dec-2-enoyl-ACP in the cytosol_0. 13-methyl-3-hydroxy-tetra-decanoyl-ACP hydro-lyase (EC 4.2.1.0), encoded by unknown gene.
- NADH + H+ + 13-methyl-trans-tetra-dec-2-enoyl-ACP -> NAD + 13-methyl-tetra-decanoyl-ACP in the cytosol_0. 13-methyl-trans-tetra-dec-2-enoyl-ACP:NAD+ oxidoreductase (A-specific) (EC 1.3.1.0), encoded by fig|1735683.4.peg.1812.
- Malonyl-acyl-carrierprotein- + 13-methyl-tetra-decanoyl-ACP -> CO2 + ACP + 15-methyl-3-oxo-hexa-decanoyl-ACP in the cytosol_0. 13-methyl-tetra-decanoyl-ACP:malonyl-[acyl-carrier-protein] C-acyltransferase (decarboxylating) (EC 2.3.1.0), encoded by fig|1735683.4.peg.1155 and fig|1735683.4.peg.2141.
- NADPH + H+ + 15-methyl-3-oxo-hexa-decanoyl-ACP <-> NADP + 15-methyl-3-hydroxy-hexa-decanoyl-ACP in the cytosol_0. 15-methyl-3-oxo-hexa-decanoyl-ACP:NADP+ oxidoreductase (EC 1.1.1.0), encoded by fig|1735683.4.peg.2615 or fig|1735683.4.peg.1153 or fig|1735683.4.peg.555 or fig|1735683.4.peg.328 or fig|1735683.4.peg.689 or fig|1735683.4.peg.2593.
- 15-methyl-3-hydroxy-hexa-decanoyl-ACP -> H2O + 15-methyl-trans-hexa-dec-2-enoyl-ACP in the cytosol_0. 15-methyl-3-hydroxy-hexa-decanoyl-ACP hydro-lyase (EC 4.2.1.0), encoded by unknown gene.
- NADH + H+ + 15-methyl-trans-hexa-dec-2-enoyl-ACP -> NAD + 15-methyl-hexa-decanoyl-ACP in the cytosol_0. 15-methyl-trans-hexa-dec-2-enoyl-ACP:NAD+ oxidoreductase (A-specific) (EC 1.3.1.0), encoded by fig|1735683.4.peg.1812.
- Malonyl-acyl-carrierprotein- + 6-methyl-octanoyl-ACP -> CO2 + ACP + 8-methyl-3-oxo-decanoyl-ACP in the cytosol_0. 6-methyl-octanoyl-ACP:malonyl-[acyl-carrier-protein] C-acyltransferase (decarboxylating) (EC 2.3.1.0), encoded by fig|1735683.4.peg.1155 and fig|1735683.4.peg.2141.
- NADPH + H+ + 8-methyl-3-oxo-decanoyl-ACP <-> NADP + 8-methyl-3-hydroxy-decanoyl-ACP in the cytosol_0. 8-methyl-3-oxo-decanoyl-ACP:NADP+ oxidoreductase (EC 1.1.1.0), encoded by fig|1735683.4.peg.328 or fig|1735683.4.peg.689 or fig|1735683.4.peg.2593 or fig|1735683.4.peg.555 or fig|1735683.4.peg.2615 or fig|1735683.4.peg.1153.
- 8-methyl-3-hydroxy-decanoyl-ACP -> H2O + 8-methyl-trans-dec-2-enoyl-ACP in the cytosol_0. 8-methyl-3-hydroxy-decanoyl-ACP hydro-lyase (EC 4.2.1.0), encoded by unknown gene.
- NADH + H+ + 8-methyl-trans-dec-2-enoyl-ACP -> NAD + 8-methyl-decanoyl-ACP in the cytosol_0. 8-methyl-trans-dec-2-enoyl-ACP:NAD+ oxidoreductase (A-specific) (EC 1.3.1.0), encoded by fig|1735683.4.peg.1812.
- Malonyl-acyl-carrierprotein- + 8-methyl-decanoyl-ACP -> CO2 + ACP + 10-methyl-3-oxo-dodecanoyl-ACP in the cytosol_0. 8-methyl-decanoyl-ACP:malonyl-[acyl-carrier-protein] C-acyltransferase (decarboxylating) (EC 2.3.1.0), encoded by fig|1735683.4.peg.2141 and fig|1735683.4.peg.1155.
- NADPH + H+ + 10-methyl-3-oxo-dodecanoyl-ACP <-> NADP + 10-methyl-3-hydroxy-dodecanoyl-ACP in the cytosol_0. 10-methyl-3-oxo-dodecanoyl-ACP:NADP+ oxidoreductase (EC 1.1.1.0), encoded by fig|1735683.4.peg.2593 or fig|1735683.4.peg.689 or fig|1735683.4.peg.328 or fig|1735683.4.peg.1153 or fig|1735683.4.peg.2615 or fig|1735683.4.peg.555.
- 10-methyl-3-hydroxy-dodecanoyl-ACP -> H2O + 10-methyl-trans-dodec-2-enoyl-ACP in the cytosol_0. 10-methyl-3-hydroxy-dodecanoyl-ACP hydro-lyase (EC 4.2.1.0), encoded by unknown gene.
- NADH + H+ + 10-methyl-trans-dodec-2-enoyl-ACP -> NAD + 10-methyl-dodecanoyl-ACP in the cytosol_0. 10-methyl-trans-dodec-2-enoyl-ACP:NAD+ oxidoreductase (A-specific) (EC 1.3.1.0), encoded by fig|1735683.4.peg.1812.
- Malonyl-acyl-carrierprotein- + 10-methyl-dodecanoyl-ACP -> CO2 + ACP + 12-methyl-3-oxo-tetra-decanoyl-ACP in the cytosol_0. 10-methyl-dodecanoyl-ACP:malonyl-[acyl-carrier-protein] C-acyltransferase (decarboxylating) (EC 2.3.1.0), encoded by fig|1735683.4.peg.1155 and fig|1735683.4.peg.2141.
- NADPH + H+ + 12-methyl-3-oxo-tetra-decanoyl-ACP <-> NADP + 12-methyl-3-hydroxy-tetra-decanoyl-ACP in the cytosol_0. 12-methyl-3-oxo-tetra-decanoyl-ACP:NADP+ oxidoreductase (EC 1.1.1.0), encoded by fig|1735683.4.peg.555 or fig|1735683.4.peg.2615 or fig|1735683.4.peg.1153 or fig|1735683.4.peg.328 or fig|1735683.4.peg.2593 or fig|1735683.4.peg.689.
- 12-methyl-3-hydroxy-tetra-decanoyl-ACP -> 12-methyl-trans-tetra-dec-2-enoyl-ACP + H2O in the cytosol_0. 12-methyl-3-hydroxy-tetra-decanoyl-ACP hydro-lyase (EC 4.2.1.0), encoded by unknown gene.